One subsystem of 1496.16375.PATRIC.KEGGprot.bhi (csbl/cdifficile_diet_interactions), a genome-scale metabolic model of an organism or community that the file does not name: 8 reactions and 13 genes.
The model file names no subsystems; reactions are grouped by the subsystem or pathway that their identifiers have in BiGG, VMH, KEGG or MetaCyc, so a group may be only a fragment of its pathway.
The model names genes by KEGG entries, such as cno:NT01CX_2368. These are probably homologs, not this organism's own genes.

- Lactoyl-CoA <=> H2O + Acrylyl-CoA in the cytosol. Lactoyl-CoA hydro-lyase (EC 4.2.1.54), encoded by cno:NT01CX_2368 or dmi:Desmer_1800 or meg:DKB62_04100.
- Propionate + ATP + CoA <=> ADP + Phosphate + Propionyl-CoA in the cytosol. Propanoate:CoA ligase (ADP-forming) (EC 6.2.1.13), encoded by tgg:A3K92_07265.
- Phosphate + Propionyl-CoA <=> Propionyl phosphate + CoA in the cytosol. PTAALT-RXN (EC 2.3.1.-, 2.3.1.222, 2.3.1.8), encoded by pdc:CDIF630_02124 or rtg:NCTC13098_06494 or cdc:CD196_2524.
- ATP + Propionate <=> ADP + Propionyl phosphate in the cytosol. ATP:propanoate phosphotransferase (EC 2.7.2.1, 2.7.2.15), encoded by cdf:CD630_11750.
- Acetate + Acetoacetyl-CoA <=> Acetyl-CoA + Acetoacetate in the cytosol. Acetoacetyl-CoA:acetate CoA-transferase (EC 2.8.3.-, 2.8.3.8), encoded by cdc:CD196_2518 or cdf:CD630_26780.
- Propanal + NADH + H+ <=> Optal + NAD in the cytosol. Propane-1,3-diol:NAD+ 1-oxidoreductase (EC 1.1.1.1, 1.1.1.202), encoded by pdc:CDIF630_02111.
- Glycerone-phosphate => Phosphate + 2-Oxopropanal in the cytosol. Glycerone-Phosphate Phosphate-Lyase (Methylglyoxal-Forming) (EC 4.2.3.3), encoded by cdf:CD630_11530.
- 2-Hydroxybutyrate + NAD <=> NADH + H+ + 2-Oxobutyrate in the cytosol. 2-Hydroxybutyrate:NAD+ oxidoreductase (EC 1.1.1.27), encoded by cdf:CD630_21640.

Subsystem: Propanoate metabolism